One subsystem of KBase model GCF_000023105.1, a genome-scale metabolic model of Beutenbergia cavernae DSM 12333: 46 reactions and 36 genes.
The model file names no subsystems; reactions are grouped by the subsystem or pathway that their identifiers have in BiGG, VMH, KEGG or MetaCyc, so a group may be only a fragment of its pathway.

reaction | equation | compartment | EC | gene rule | PMID
ATP:CMP phosphotransferase | ATP + CMP + H+ <-> ADP + CDP | cytosol | 2.7.4.14, 2.7.4.25 | BCAV_RS10830 | -
2'-Deoxycytidine diphosphate:oxidized-thioredoxin 2'-oxidoreductase | CDP + trdrd -> H2O + dCDP + trdox | cytosol | 1.17.4.1 | BCAV_RS00490 and BCAV_RS00495 and BCAV_RS00505 | -
ATP:dCDP phosphotransferase | ATP + dCDP <-> ADP + dCTP | cytosol | 2.7.4.6 | BCAV_RS12875 | -
dCTP aminohydrolase | H2O + H+ + dCTP -> NH3 + dUTP | cytosol | 3.5.4.13 | BCAV_RS19250 | -
ATP:dUDP phosphotransferase | ATP + dUDP <-> ADP + dUTP | cytosol | 2.7.4.6 | BCAV_RS12875 | -
dUTP nucleotidohydrolase | H2O + dUTP -> PPi + 2 H+ + dUMP | cytosol | 3.6.1.19, 3.6.1.23 | BCAV_RS09760 | -
ATP:deoxyuridine 5'-phosphotransferase | ATP + Deoxyuridine <-> ADP + H+ + dUMP | cytosol | 2.7.1.21 | BCAV_RS09735 | -
2'-Deoxyuridine 5'-monophosphate phosphohydrolase | H2O + dUMP -> Phosphate + Deoxyuridine | cytosol | 3.1.3.5 | BCAV_RS01820 and BCAV_RS07355 | -
deoxyuridine:orthophosphate 2-deoxy-D-ribosyltransferase | Phosphate + Deoxyuridine <-> Uracil + deoxyribose-1-phosphate | cytosol | 2.4.2.1, 2.4.2.23, 2.4.2.3 | BCAV_RS14780 | -
uracil hydro-lyase (adding D-ribose 5-phosphate;pseudouridine-5'-phosphate-forming) | Uracil + ribose-5-phosphate -> H2O + Pseudouridine 5'-phosphate | cytosol | 3.2.-.-, 4.2.1.70 | (BCAV_RS12520 and BCAV_RS15660) or (BCAV_RS12090 and BCAV_RS10845) | -
UMP:diphosphate phospho-alpha-D-ribosyltransferase | Uracil + PRPP -> PPi + H+ + UMP | cytosol | 2.4.2.9 | BCAV_RS10265 and BCAV_RS02595 | -
Uridine 5'-monophosphate phosphohydrolase | H2O + UMP -> Phosphate + Uridine | cytosol | 3.1.3.5 | BCAV_RS07355 and BCAV_RS01820 | -
GTP:uridine 5'-phosphotransferase | GTP + Uridine <-> GDP + H+ + UMP | cytosol | 2.7.1.48 | BCAV_RS11010 | -
ATP:uridine 5'-phosphotransferase | ATP + Uridine <-> ADP + H+ + UMP | cytosol | 2.7.1.48 | BCAV_RS11010 | -
ITP:uridine 5'-phosphotransferase | ITP + Uridine <-> H+ + IDP + UMP | cytosol | 2.7.1.48 | BCAV_RS11010 | -
ITP:cytidine 5'-phosphotransferase | ITP + Cytidine <-> CMP + H+ + IDP | cytosol | 2.7.1.48 | BCAV_RS10830 | -
Cytidine aminohydrolase | H2O + H+ + Cytidine <-> NH3 + Uridine | cytosol | 3.5.4.5 | BCAV_RS14830 | -
thymidine:phosphate deoxy-alpha-D-ribosyltransferase | Phosphate + Thymidine <-> Thymine + deoxyribose-1-phosphate | cytosol | 2.4.2.2, 2.4.2.4 | BCAV_RS14815 | -
5,10-Methylenetetrahydrofolate:dUMP C-methyltransferase | 5-10-Methylenetetrahydrofolate + dUMP -> dTMP + Dihydrofolate | cytosol | 2.1.1.45 | BCAV_RS14435 | -
Thymidylate 5'-phosphohydrolase | H2O + dTMP -> Phosphate + Thymidine | cytosol | 3.1.3.35, 3.1.3.5 | BCAV_RS01820 and BCAV_RS07355 | -
ATP:thymidine 5'-phosphotransferase | ATP + Thymidine <-> ADP + H+ + dTMP | cytosol | 2.7.1.21 | BCAV_RS09735 | -
ATP:dTMP phosphotransferase | ATP + H+ + dTMP <-> ADP + dTDP | cytosol | 2.7.4.12, 2.7.4.13, 2.7.4.9 | BCAV_RS03330 | -
ATP:dTDP phosphotransferase | ATP + dTDP <-> ADP + TTP | cytosol | 2.7.4.6 | BCAV_RS12875 | -
ATP:dCMP phosphotransferase | ATP + H+ + dCMP <-> ADP + dCDP | cytosol | 2.7.4.14, 2.7.4.25 | BCAV_RS10830 | -
NADPH:oxidized-thioredoxin oxidoreductase | NADPH + H+ + trdox <-> NADP + trdrd | cytosol | 1.6.4.5, 1.8.1.9 | BCAV_RS07170 and BCAV_RS21205 and BCAV_RS10725 | -
2'-Deoxyuridine 5'-diphosphate:oxidized-thioredoxin 2'-oxidoreductase | UDP + trdrd -> H2O + dUDP + trdox | cytosol | 1.17.4.1 | BCAV_RS00490 and BCAV_RS00495 and BCAV_RS00505 | -
ATP:CDP phosphotransferase | ATP + CDP <-> ADP + CTP | cytosol | 2.7.4.6 | BCAV_RS12875 | -
UTP:ammonia ligase(ADP-forming) | ATP + NH3 + UTP <-> ADP + Phosphate + CTP + 2 H+ | cytosol | 6.3.4.2 | BCAV_RS11820 | -
CTP aminohydrolase | H2O + CTP + H+ -> NH3 + UTP | cytosol | 3.5.4.13 | BCAV_RS19250 | -
UTP:L-glutamine amido-ligase (ADP-forming) | H2O + ATP + L-Glutamine + UTP -> ADP + Phosphate + L-Glutamate + CTP + 2 H+ | cytosol | 6.3.4.2 | BCAV_RS11820 | -
UTP:cytidine 5'-phosphotransferase | UTP + Cytidine <-> UDP + CMP + H+ | cytosol | 2.7.1.48 | BCAV_RS11010 | -
ATP:UDP phosphotransferase | ATP + UDP <-> ADP + UTP | cytosol | 2.7.4.6 | BCAV_RS12875 | -
2'-Deoxycytidine 5'-monophosphate phosphohydrolase | H2O + dCMP -> Phosphate + Deoxycytidine | cytosol | 3.1.3.-, 3.1.3.5 | BCAV_RS01820 and BCAV_RS07355 | -
Deoxycytidine aminohydrolase | H2O + H+ + Deoxycytidine -> NH3 + Deoxyuridine | cytosol | 3.5.4.14, 3.5.4.5 | BCAV_RS14830 | -
Cytosine aminohydrolase | H2O + H+ + Cytosine -> NH3 + Uracil | cytosol | 3.5.4.1 | BCAV_RS07305 and BCAV_RS08475 | -
Orotidine-5'-phosphate:diphosphate phospho-alpha-D-ribosyl-transferase | PRPP + Orotate -> PPi + H+ + Orotidylic acid | cytosol | 2.4.2.10 | BCAV_RS18380 and BCAV_RS09230 | -
orotidine-5'-phosphate carboxy-lyase (UMP-forming) | H+ + Orotidylic acid -> CO2 + UMP | cytosol | 4.1.1.23 | BCAV_RS10295 | -
(S)-Dihydroorotate amidohydrolase | H2O + S-Dihydroorotate <-> H+ + N-Carbamoyl-L-aspartate | cytosol | 3.5.2.3 | BCAV_RS10275 | -
Cytidine-5'-monophosphate phosphohydrolase | H2O + CMP -> Phosphate + Cytidine | cytosol | 3.1.3.5, 3.1.3.91 | BCAV_RS07355 and BCAV_RS01820 | -
GTP:cytidine 5'-phosphotransferase | GTP + Cytidine <-> GDP + CMP + H+ | cytosol | 2.7.1.-, 2.7.1.48 | BCAV_RS11010 | -
ATP:cytidine 5'-phosphotransferase | ATP + Cytidine <-> ADP + CMP + H+ | cytosol | 2.7.1.-, 2.7.1.213, 2.7.1.48 | BCAV_RS11010 | -
5-Methylcytosine aminohydrolase | H2O + H+ + 5-Methylcytosine -> NH3 + Thymine | cytosol | 3.5.4.1 | BCAV_RS07305 and BCAV_RS08475 | -
hydrogen-carbonate:L-glutamine amido-ligase (ADP-forming, carbamate-phosphorylating) | H2O + 2 ATP + L-Glutamine + H2CO3 -> 2 ADP + Phosphate + L-Glutamate + 2 H+ + Carbamoylphosphate | cytosol | 6.3.5.5 | BCAV_RS10290 and BCAV_RS10285 | -
Carbamoyl-phosphate:L-aspartate carbamoyltransferase | L-Aspartate + Carbamoylphosphate -> Phosphate + H+ + N-Carbamoyl-L-aspartate | cytosol | 2.1.3.2 | BCAV_RS10270 | -
5,6-Dihydrouracil amidohydrolase | H2O + Hydrouracil -> H+ + 3-Ureidopropanoate | cytosol | 3.5.2.2 | BCAV_RS12975 | -
5,6-Dihydrothymine amidohydrolase | H2O + Dihydrothymine -> H+ + 3-Ureidoisobutyrate | cytosol | 3.5.2.2 | BCAV_RS12975 | -

Genes: BCAV_RS10830, BCAV_RS12875, BCAV_RS01820, BCAV_RS07355, BCAV_RS10295, BCAV_RS07305, BCAV_RS08475, BCAV_RS18380, BCAV_RS09230, BCAV_RS10275, BCAV_RS11010, BCAV_RS14815, BCAV_RS09735, BCAV_RS12520, BCAV_RS15660, BCAV_RS12090, BCAV_RS10845, BCAV_RS10265, BCAV_RS02595, BCAV_RS11820, BCAV_RS10270, BCAV_RS19250, BCAV_RS10290, BCAV_RS10285, BCAV_RS14830, BCAV_RS12975, BCAV_RS00490, BCAV_RS00495, BCAV_RS00505, BCAV_RS14780, BCAV_RS09760, BCAV_RS03330, BCAV_RS07170, BCAV_RS21205, BCAV_RS10725, BCAV_RS14435

Subsystem: Pyrimidine metabolism